Path2Models BMID000000142486: Terpenoid backbone biosynthesis
Organism: Helicobacter pylori (strain 51)
16 reactions and 11 genes.
The model assigns no subsystems; reactions are grouped by the KEGG pathway of their KEGG reaction, so a group may be only a fragment of its pathway. Arrows are two-way because the pipeline did not curate directions.

1. Acetyl-CoA:acetyl-CoA C-acetyltransferase, EC 2.3.1.16, 2.3.1.9
   CoA + acetoacetyl-CoA(4-) <=> 2 acetyl-CoA(4-)  (intracellular)
   Genes: KHP_0632

2. 1-Deoxy-D-xylulose-5-phosphate pyruvate-lyase (carboxylating), EC 2.2.1.7
   H(+) + pyruvate + D-glyceraldehyde 3-phosphate <=> CO(2) + 1-deoxy-D-xylulose 5-phosphate(2-)  (intracellular)
   Genes: KHP_0343

3. 1-Deoxy-D-xylulose-5-phosphate isomeroreductase, EC 1.1.1.267
   H(+) + NADPH + 1-deoxy-D-xylulose 5-phosphate(2-) <=> 2-C-methyl-D-erythritol 4-phosphate(2-) + NADP(+)  (intracellular)
   Genes: KHP_0216

4. CTP: 2-C-Methyl-D-erythritol 4-phosphate cytidylyltransferase, EC 2.7.7.60
   H(+) + diphosphate(3-) + 4-CDP-2-C-methyl-D-erythritol(2-) <=> H(+) + 2-C-methyl-D-erythritol 4-phosphate(2-) + CTP(3-)  (intracellular)
   Genes: KHP_0415

5. dimethyallyl diphosphate:NADP+ oxidoreductase, EC 1.17.1.2
   Dimethylallyl diphosphate + H2O + NADP(+) <=> H(+) + NADPH + 1-hydroxy-2-methyl-2-(E)-butenyl 4-diphosphate  (intracellular)
   Genes: KHP_0956

6. (E)-4-hydroxy-3-methylbut-2-en-1-yl-diphosphate:oxidized ferredoxin oxidoreductase (hydrating), EC 1.17.7.1
   H(+) + 2-C-methyl-D-erythritol 2,4-cyclic diphosphate(2-) + 2 reduced ferredoxin <=> 2 oxidized ferredoxin + H2O + 1-hydroxy-2-methyl-2-(E)-butenyl 4-diphosphate  (intracellular)
   Genes: KHP_0694

7. R08210, EC 1.17.1.2
   Dimethylallyl diphosphate + H2O + NAD(+) <=> H(+) + NADH(2-) + 1-hydroxy-2-methyl-2-(E)-butenyl 4-diphosphate  (intracellular)
   Genes: KHP_0956

8. isopentenyl-diphosphate:NAD(P)+ oxidoreductase, EC 1.17.1.2
   H2O + NADP(+) + Isopentenyl diphosphate <=> H(+) + NADPH + 1-hydroxy-2-methyl-2-(E)-butenyl 4-diphosphate  (intracellular)
   Genes: KHP_0956

9. isopentenyl-diphosphate:NAD+ oxidoreductase, EC 1.17.1.2
   H2O + NAD(+) + Isopentenyl diphosphate <=> H(+) + NADH(2-) + 1-hydroxy-2-methyl-2-(E)-butenyl 4-diphosphate  (intracellular)
   Genes: KHP_0956

10. ATP:4-(Cytidine 5'-diphospho)-2-C-methyl-D-erythritol 2-phosphotransferase, EC 2.7.1.148
   H(+) + 4-CDP-2-C-methyl-D-erythritol 2-phosphate + ADP <=> 4-CDP-2-C-methyl-D-erythritol(2-) + ATP  (intracellular)
   Genes: KHP_1294

11. 2-Phospho-4-(cytidine 5'-diphospho)-2-C-methyl-D-erythritol CMP-lyase (cyclizing), EC 4.6.1.12
   4-CDP-2-C-methyl-D-erythritol 2-phosphate <=> 2-C-methyl-D-erythritol 2,4-cyclic diphosphate(2-) + CMP  (intracellular)
   Genes: KHP_0415

12. GPPSYN-RXN, EC 2.5.1.1, 2.5.1.10, 2.5.1.29
   Dimethylallyl diphosphate + Isopentenyl diphosphate <=> Geranyl diphosphate + diphosphate(3-)  (intracellular)
   Genes: KHP_0867

13. Geranyl-diphosphate:isopentenyl-diphosphate geranyltrans-transferase, EC 2.5.1.1, 2.5.1.10, 2.5.1.29
   Geranyl diphosphate + Isopentenyl diphosphate <=> diphosphate(3-) + Farnesyl diphosphate  (intracellular)
   Genes: KHP_0867

14. (2E,6E)-farnesyl-diphosphate:isopentenyl-diphosphate cistransferase (adding 8 isopentenyl units), EC 2.5.1.31
   Farnesyl diphosphate + 8 Isopentenyl diphosphate <=> 8 diphosphate(3-) + Undecaprenyl diphosphate  (intracellular)
   Genes: KHP_1117

15. (2E,6E)-farnesyl-diphosphate:isopentenyl-diphosphate farnesyltranstransferase (adding 5 isopentenyl units), EC 2.5.1.90
   Farnesyl diphosphate + 5 Isopentenyl diphosphate <=> 5 diphosphate(3-) + all-trans-Octaprenyl diphosphate  (intracellular)
   Genes: KHP_0239

16. CAAX protease, EC 3.4.22.-, 3.4.24.84
   H2O + S-Farnesyl protein <=> a peptide + Protein C-terminal S-farnesyl-L-cysteine  (intracellular)
   Genes: KHP_0974